One subsystem of Rhizobium_leguminosarum_bv._viciae_3841_SEED_model (yw595/SEED), a genome-scale metabolic model of Rhizobium johnstonii 3841: 6 reactions and 10 genes.

1. Hydroxybenzoate octaprenyltransferase, EC 2.5.1.-
   4-Hydroxybenzoate + Farnesylfarnesylgeraniol -> PPi + 3-Octaprenyl-4-hydroxybenzoate  (cytosol)
   Genes: (peg.1006) or (peg.3094)

2. Octaprenyl-hydroxybenzoate decarboxylase, EC 4.1.1.-
   H+ + 3-Octaprenyl-4-hydroxybenzoate -> CO2 + 2-Octaprenylphenol  (cytosol)
   Genes: peg.4599 and peg.4600

3. rxn03394, EC 1.14.13.-
   NADPH + O2 + H+ + 2-Octaprenylphenol -> H2O + NADP + 2-Octaprenyl-6-hydroxyphenol  (cytosol)
   Genes: peg.395

4. 2-octaprenyl-6-hydroxyphenol methylase, EC 2.1.1.64
   S-Adenosyl-L-methionine + 2-Octaprenyl-6-hydroxyphenol <-> S-Adenosyl-homocysteine + H+ + 2-Octaprenyl-6-methoxyphenol  (cytosol)
   Genes: (peg.1723) or (peg.4424)

5. 2-octaprenyl-6-methoxyphenol hydroxylase
   O2 + 2-Octaprenyl-6-methoxyphenol -> H2O + 2-Octaprenyl-6-methoxy-1,4-benzoquinone  (cytosol)
   Genes: (peg.2372) or (peg.4702)

6. rxn03397, EC 2.1.1.-
   S-Adenosyl-L-methionine + 2-Octaprenyl-6-methoxy-1,4-benzoquinone -> S-Adenosyl-homocysteine + H+ + 2-Octaprenyl-3-methyl-6-methoxy-1,4-benzoquinone  (cytosol)
   Genes: peg.396

Genes: peg.4599, peg.4600, peg.1723, peg.4424, peg.395, peg.2372, peg.4702, peg.396, peg.1006, peg.3094

Subsystem: Ubiquinone Biosynthesis